Membrane Lipid Metabolism in an organism or community that the file does not name
Subsystem of SRR9220342.asm1 (Gibbons-Lab/2021_microbiome_course_data), a genome-scale metabolic model of an organism or community that the file does not name. It holds 57 reactions and 23 genes.
The model file names no subsystems; reactions are grouped by the subsystem or pathway that their identifiers have in BiGG, VMH, KEGG or MetaCyc, so a group may be only a fragment of its pathway.

reaction | equation | compartment | EC | gene rule | PMID
ACOAD8f: Acyl-CoA dehydrogenase (octadecanoyl-CoA) | FAD + Stearoyl-CoA (n-C18:0CoA) ⇌ FADH2 + Trans-Octadec-2-enoyl-CoA | cytosol | - | k141_200_45 or k141_77_155 | -
CTECOAI8: 3-cis-2-trans-enoyl-CoA isomerase | Octadecenoyl-CoA (n-C18:1CoA) ⇌ Trans-Octadec-2-enoyl-CoA | cytosol | 5.3.3.8 | k141_105_23 or k141_10_17 or k141_52_72 or k141_77_152 | -
ECOAH8: 3-hydroxyacyl-CoA dehydratase (3-hydroxyoctadecanoyl-CoA) | (S)-3-Hydroxyoctadecanoyl-CoA ⇌ H2O + Trans-Octadec-2-enoyl-CoA | cytosol | 4.2.1.134, 4.2.1.17 | k141_105_23 or k141_10_17 or k141_10_97 or k141_52_72 or k141_77_152 | -
CTECOAI6: 3-cis-2-trans-enoyl-CoA isomerase | Tetradecenoyl-CoA (n-C14:1CoA) ⇌ Trans-Tetradec-2-enoyl-CoA | cytosol | 5.3.3.8 | k141_105_23 or k141_10_17 or k141_52_72 or k141_77_152 | -
ACOAD6f: Acyl-CoA dehydrogenase (tetradecanoyl-CoA) | FAD + Tetradecanoyl-CoA (n-C14:0CoA) ⇌ FADH2 + Trans-Tetradec-2-enoyl-CoA | cytosol | 1.3.3.6, 1.3.8.7, 1.3.8.8, 1.3.8.9, 1.3.99.-, 1.3.99.3 | k141_200_45 or k141_77_155 | -
ECOAH6: 3-hydroxyacyl-CoA dehydratase (3-hydroxytetradecanoyl-CoA) | (S)-3-Hydroxytetradecanoyl-CoA ⇌ H2O + Trans-Tetradec-2-enoyl-CoA | cytosol | 4.2.1.17, 4.2.1.74 | k141_105_23 or k141_10_17 or k141_10_97 or k141_52_72 or k141_61_57 or k141_77_152 | -
CTECOAI7: 3-cis-2-trans-enoyl-CoA isomerase | Hexadecenoyl-CoA (n-C16:1CoA) ⇌ Trans-Hexadec-2-enoyl-CoA | cytosol | 5.3.3.8 | k141_105_23 or k141_10_17 or k141_52_72 or k141_77_152 | -
ACOAD7f: Acyl-CoA dehydrogenase (hexadecanoyl-CoA) | FAD + Palmitoyl-CoA (n-C16:0CoA) ⇌ FADH2 + Trans-Hexadec-2-enoyl-CoA | cytosol | 1.3.3.6, 1.3.8.7, 1.3.8.8, 1.3.8.9, 1.3.99.-, 1.3.99.3 | k141_200_45 or k141_77_155 | -
ECOAH7: 3-hydroxyacyl-CoA dehydratase (3-hydroxyhexadecanoyl-CoA) | (S)-3-Hydroxyhexadecanoyl-CoA ⇌ H2O + Trans-Hexadec-2-enoyl-CoA | cytosol | 4.2.1.17, 4.2.1.74 | k141_105_23 or k141_10_17 or k141_10_97 or k141_52_72 or k141_61_57 or k141_77_152 | -
ACACT10: 3-ketoacyl-CoA thiolase | 3-Oxododecanoyl-CoA + CoA → Acetyl-CoA + Decanoyl-CoA (n-C10:0CoA) | cytosol | - | k141_105_22 or k141_10_98 or k141_243_31 | -
ACACT1r: Acetyl-CoA C-acetyltransferase | 2 Acetyl-CoA ⇌ Acetoacetyl-CoA + CoA | cytosol | 2.3.1.9 | k141_105_22 or k141_10_98 or k141_143_23 or k141_243_31 | -
HACD1: 3-hydroxyacyl-CoA dehydrogenase (acetoacetyl-CoA) | Acetoacetyl-CoA + H+ + NADH ⇌ (S)-3-Hydroxybutanoyl-CoA + NAD+ | cytosol | 1.1.1.35 | k141_105_23 or k141_10_97 or k141_93_66 | -
ECOAH1: 3-hydroxyacyl-CoA dehydratase (3-hydroxybutanoyl-CoA) | (S)-3-Hydroxybutanoyl-CoA ⇌ Crotonoyl-CoA + H2O | cytosol | 4.2.1.150, 4.2.1.17, 4.2.1.55 | k141_105_23 or k141_10_17 or k141_10_97 or k141_52_72 or k141_77_152 | -
ACOAD1fr: Acyl-CoA dehydrogenase (butanoyl-CoA) | Crotonoyl-CoA + FADH2 → Butanoyl-CoA + FAD | cytosol | - | k141_187_266 or k141_187_270 | -
ACACT2r: Acetyl-CoA C-acyltransferase (butanoyl-CoA) (r) | Acetyl-CoA + Butanoyl-CoA ⇌ 3-Oxohexanoyl-CoA + CoA | cytosol | 2.3.1.16, 2.3.1.9 | k141_105_22 or k141_10_98 or k141_143_23 or k141_243_31 | -
ACACT11: 3-ketoacyl-CoA thiolase | 3-Oxohexanoyl-CoA + CoA → Acetyl-CoA + Butanoyl-CoA | cytosol | - | k141_105_22 or k141_10_98 or k141_243_31 | -
ACACT3r: Acetyl-CoA C-acyltransferase (hexanoyl-CoA) (r) | Acetyl-CoA + Hexanoyl-CoA (n-C6:0CoA) ⇌ 3-Oxooctanoyl-CoA + CoA | cytosol | 2.3.1.9 | k141_105_22 or k141_10_98 or k141_143_23 or k141_243_31 | -
ACACT8: 3-ketoacyl-CoA thiolase | 3-Oxooctanoyl-CoA + CoA → Acetyl-CoA + Hexanoyl-CoA (n-C6:0CoA) | cytosol | - | k141_105_22 or k141_10_98 or k141_243_31 | -
ACACT4r: Acetyl-CoA C-acyltransferase (octanoyl-CoA) (r) | Acetyl-CoA + Octanoyl-CoA (n-C8:0CoA) ⇌ 3-Oxodecanoyl-CoA + CoA | cytosol | 2.3.1.16, 2.3.1.9 | k141_105_22 or k141_10_98 or k141_143_23 or k141_243_31 | -
ACACT13: 3-ketoacyl-CoA thiolase | 3-Oxodecanoyl-CoA + CoA → Acetyl-CoA + Octanoyl-CoA (n-C8:0CoA) | cytosol | - | k141_105_22 or k141_10_98 or k141_243_31 | -
ACACT5r: Acetyl-CoA C-acyltransferase (decanoyl-CoA) (r) | Acetyl-CoA + Decanoyl-CoA (n-C10:0CoA) ⇌ 3-Oxododecanoyl-CoA + CoA | cytosol | 2.3.1.9 | k141_105_22 or k141_10_98 or k141_143_23 or k141_243_31 | -
HACD5: 3-hydroxyacyl-CoA dehydrogenase (3-oxododecanoyl-CoA) | 3-Oxododecanoyl-CoA + H+ + NADH ⇌ (S)-3-Hydroxydodecanoyl-CoA + NAD+ | cytosol | 1.1.1.211, 1.1.1.35 | k141_105_23 or k141_10_97 | -
ECOAH5: 3-hydroxyacyl-CoA dehydratase (3-hydroxydodecanoyl-CoA) | (S)-3-Hydroxydodecanoyl-CoA ⇌ Trans-Dodec-2-enoyl-CoA + H2O | cytosol | 4.2.1.17, 4.2.1.74 | k141_105_23 or k141_10_17 or k141_10_97 or k141_52_72 or k141_77_152 | -
ACOAD5f: Acyl-CoA dehydrogenase (dodecanoyl-CoA) | Dodecanoyl-CoA (n-C12:0CoA) + FAD ⇌ Trans-Dodec-2-enoyl-CoA + FADH2 | cytosol | 1.3.3.6, 1.3.8.7, 1.3.8.8, 1.3.99.-, 1.3.99.3 | k141_200_45 or k141_77_155 | -
HACD5i: 3-hydroxyacyl-CoA dehydrogenase (3-oxododecanoyl-CoA) | (S)-3-Hydroxydodecanoyl-CoA + NAD+ → 3-Oxododecanoyl-CoA + H+ + NADH | cytosol | 1.1.1.211, 1.1.1.35 | k141_105_23 or k141_10_97 | -
ACACT6r: Acetyl-CoA C-acyltransferase (dodecanoyl-CoA) (r) | Acetyl-CoA + Dodecanoyl-CoA (n-C12:0CoA) ⇌ 3-Oxotetradecanoyl-CoA + CoA | cytosol | 2.3.1.16, 2.3.1.9 | k141_105_22 or k141_10_98 or k141_143_23 or k141_243_31 | -
ACACT9: 3-ketoacyl-CoA thiolase | 3-Oxotetradecanoyl-CoA + CoA → Acetyl-CoA + Dodecanoyl-CoA (n-C12:0CoA) | cytosol | - | k141_105_22 or k141_10_98 or k141_243_31 | -
ACACT7r: Acetyl-CoA C-acyltransferase (tetradecanoyl-CoA) (r) | Acetyl-CoA + Tetradecanoyl-CoA (n-C14:0CoA) ⇌ 3-Oxohexadecanoyl-CoA + CoA | cytosol | 2.3.1.155, 2.3.1.16, 2.3.1.9 | k141_105_22 or k141_10_98 or k141_143_23 or k141_243_31 | -
ACACT12: 3-ketoacyl-CoA thiolase | 3-Oxohexadecanoyl-CoA + CoA → Acetyl-CoA + Tetradecanoyl-CoA (n-C14:0CoA) | cytosol | - | k141_105_22 or k141_10_98 or k141_243_31 | -
ACACT8r: Acetyl-CoA acyltransferase (hexadecanoyl-CoA), (r) | 3-Oxooctadecanoyl-CoA + CoA ⇌ Acetyl-CoA + Palmitoyl-CoA (n-C16:0CoA) | cytosol | - | k141_105_22 or k141_10_98 or k141_143_23 or k141_243_31 | -
ACCOAC: Acetyl-CoA carboxylase | Acetyl-CoA + ATP + Bicarbonate → ADP + H+ + Malonyl CoA + Phosphate | cytosol | 6.4.1.2 | k141_10_71 or k141_206_50 or k141_215_28 or k141_215_29 or (k141_10_71 and k141_215_28) or (k141_206_50 and k141_215_28) or (k141_215_28 and k141_215_29) or (k141_10_71 and k141_206_50 and k141_215_28 and k141_215_29) | -
MCOATA: Malonyl-CoA-ACP transacylase | Acyl carrier protein + Malonyl CoA ⇌ CoA + Malonyl-[acyl-carrier protein] | cytosol | 2.3.1.-, 2.3.1.0, 2.3.1.39, 2.3.1.85, 2.3.1.86 | k141_207_69 or k141_67_12 or (k141_207_67 and k141_207_69) | -
ACOXT: Acetyl-CoA:oxalate CoA-transferase | Acetyl-CoA + Oxalate ⇌ Acetate + Oxalyl-CoA | cytosol | - | k141_27_6 | -
VCACT: Acetyl-CoA C-acyltransferase (3-oxovaleryl-CoA) | Acetyl-CoA + Propanoyl-CoA ⇌ 3-Ocopentanoyl-CoA + CoA | cytosol | - | k141_105_22 or k141_143_23 or k141_243_31 | -
HVCD: 3-hydroxyacyl-CoA dehydrogenase (3-hydroxyacyl-CoA dehydrogenase (3-oxovaleryl-CoA)) | 3-Ocopentanoyl-CoA + H+ + NADH ⇌ 3-Hydroxypentoyl-CoA + NAD+ | cytosol | - | k141_105_23 | -
VECOAH: 3-hydroxyacyl-CoA dehydratase (3-hydroxypentanoyl-CoA) | 3-Hydroxypentoyl-CoA ⇌ H2O + Pent-2-enoyl-CoA | cytosol | - | k141_105_23 or k141_10_17 or k141_52_72 or k141_77_152 | -
HACD7: 3-hydroxyacyl-CoA dehydrogenase (3-oxohexadecanoyl-CoA) | 3-Oxohexadecanoyl-CoA + H+ + NADH ⇌ (S)-3-Hydroxyhexadecanoyl-CoA + NAD+ | cytosol | 1.1.1.211, 1.1.1.35 | k141_105_23 or k141_10_97 | -
HACD7i: 3-hydroxyacyl-CoA dehydrogenase (3-oxohexadecanoyl-CoA) | (S)-3-Hydroxyhexadecanoyl-CoA + NAD+ → 3-Oxohexadecanoyl-CoA + H+ + NADH | cytosol | 1.1.1.211, 1.1.1.35 | k141_105_23 or k141_10_97 | -
HACD6: 3-hydroxyacyl-CoA dehydrogenase (3-oxotetradecanoyl-CoA) | 3-Oxotetradecanoyl-CoA + H+ + NADH ⇌ (S)-3-Hydroxytetradecanoyl-CoA + NAD+ | cytosol | 1.1.1.211, 1.1.1.35 | k141_105_23 or k141_10_97 | -
HACD6i: 3-hydroxyacyl-CoA dehydrogenase (3-oxotetradecanoyl-CoA) | (S)-3-Hydroxytetradecanoyl-CoA + NAD+ → 3-Oxotetradecanoyl-CoA + H+ + NADH | cytosol | 1.1.1.211, 1.1.1.35 | k141_105_23 or k141_10_97 | -
ACOAD3f: Acyl-CoA dehydrogenase (octanoyl-CoA) | FAD + Octanoyl-CoA (n-C8:0CoA) ⇌ FADH2 + Trans-Oct-2-enoyl-CoA | cytosol | 1.3.3.6, 1.3.8.7, 1.3.8.8, 1.3.99.-, 1.3.99.3 | k141_200_45 or k141_77_155 | -
ECOAH3: 3-hydroxyacyl-CoA dehydratase (3-hydroxyoctanoyl-CoA) | (S)-3-Hydroxyoctanoyl-CoA ⇌ H2O + Trans-Oct-2-enoyl-CoA | cytosol | 4.2.1.17, 4.2.1.74 | k141_105_23 or k141_10_17 or k141_10_97 or k141_52_72 or k141_61_57 or k141_77_152 | -
HACD4: 3-hydroxyacyl-CoA dehydrogenase (3-oxodecanoyl-CoA) | 3-Oxodecanoyl-CoA + H+ + NADH ⇌ (S)-3-Hydroxydecanoyl-CoA + NAD+ | cytosol | 1.1.1.211, 1.1.1.35 | k141_105_23 or k141_10_97 | -
ECOAH4: 3-hydroxyacyl-CoA dehydratase (3-hydroxydecanoyl-CoA) | (S)-3-Hydroxydecanoyl-CoA ⇌ Trans-Dec-2-enoyl-CoA + H2O | cytosol | 4.2.1.17, 4.2.1.74 | k141_105_23 or k141_10_17 or k141_10_97 or k141_52_72 or k141_61_57 or k141_77_152 | -
ACOAD4f: Acyl-CoA dehydrogenase (decanoyl-CoA) | Decanoyl-CoA (n-C10:0CoA) + FAD ⇌ Trans-Dec-2-enoyl-CoA + FADH2 | cytosol | 1.3.99.3 | k141_200_45 or k141_77_155 | -
HACD4i: 3-hydroxyacyl-CoA dehydrogenase (3-oxodecanoyl-CoA) | (S)-3-Hydroxydecanoyl-CoA + NAD+ → 3-Oxodecanoyl-CoA + H+ + NADH | cytosol | 1.1.1.211, 1.1.1.35 | k141_105_23 or k141_10_97 | -
ACOAD2f: Acyl-CoA dehydrogenase (hexanoyl-CoA) | FAD + Hexanoyl-CoA (n-C6:0CoA) ⇌ FADH2 + Trans-Hex-2-enoyl-CoA | cytosol | 1.3.99.3 | k141_200_45 or k141_77_155 | -
ECOAH2: 3-hydroxyacyl-CoA dehydratase (3-hydroxyhexanoyl-CoA) | (S)-3-Hydroxyhexanoyl-CoA ⇌ H2O + Trans-Hex-2-enoyl-CoA | cytosol | 4.2.1.17, 4.2.1.74 | k141_105_23 or k141_10_17 or k141_10_97 or k141_52_72 or k141_61_57 or k141_77_152 | -
HACD3: 3-hydroxyacyl-CoA dehydrogenase (3-oxooctanoyl-CoA) | 3-Oxooctanoyl-CoA + H+ + NADH ⇌ (S)-3-Hydroxyoctanoyl-CoA + NAD+ | cytosol | 1.1.1.211, 1.1.1.35 | k141_105_23 or k141_10_97 | -
HACD3i: 3-hydroxyacyl-CoA dehydrogenase (3-oxooctanoyl-CoA) | (S)-3-Hydroxyoctanoyl-CoA + NAD+ → 3-Oxooctanoyl-CoA + H+ + NADH | cytosol | 1.1.1.211, 1.1.1.35 | k141_105_23 or k141_10_97 | -
ACOAD1f: Acyl-CoA dehydrogenase (butanoyl-CoA) | Butanoyl-CoA + FAD → Crotonoyl-CoA + FADH2 | cytosol | 1.3.3.6, 1.3.8.1, 1.3.8.7, 1.3.99.-, 1.3.99.3 | k141_200_45 or k141_77_155 | -
HACD2: 3-hydroxyacyl-CoA dehydrogenase (3-oxohexanoyl-CoA) | 3-Oxohexanoyl-CoA + H+ + NADH ⇌ (S)-3-Hydroxyhexanoyl-CoA + NAD+ | cytosol | 1.1.1.211, 1.1.1.35 | k141_105_23 or k141_10_97 | -
HACD2i: 3-hydroxyacyl-CoA dehydrogenase (3-oxohexanoyl-CoA) | (S)-3-Hydroxyhexanoyl-CoA + NAD+ → 3-Oxohexanoyl-CoA + H+ + NADH | cytosol | 1.1.1.211, 1.1.1.35 | k141_105_23 or k141_10_97 | -
HACD1i: 3-hydroxyacyl-CoA dehydrogenase (acetoacetyl-CoA) | (S)-3-Hydroxybutanoyl-CoA + NAD+ → Acetoacetyl-CoA + H+ + NADH | cytosol | 1.1.1.35 | k141_105_23 or k141_10_97 | -
KAT1: 3-ketoacyl-CoA thiolase | Acetoacetyl-CoA + CoA → 2 Acetyl-CoA | cytosol | 2.3.1.9 | k141_105_22 or k141_10_98 or k141_243_31 | -
HACD8: 3-hydroxyacyl-CoA dehydrogenase (3-oxooctadecanoyl-CoA), peroxisomal | 3-Oxooctadecanoyl-CoA + H+ + NADH ⇌ (S)-3-Hydroxyoctadecanoyl-CoA + NAD+ | cytosol | 1.1.1.35 | k141_105_23 or k141_10_97 | -
HACD8i: 3-hydroxyacyl-CoA dehydrogenase (3-oxooctadecanoyl-CoA) | (S)-3-Hydroxyoctadecanoyl-CoA + NAD+ → 3-Oxooctadecanoyl-CoA + H+ + NADH | cytosol | 1.1.1.35 | k141_105_23 or k141_10_97 or k141_77_152 | -

Genes: k141_105_22, k141_10_98, k141_243_31, k141_143_23, k141_10_71, k141_206_50, k141_215_28, k141_215_29, k141_200_45, k141_77_155, k141_187_266, k141_187_270, k141_27_6, k141_105_23, k141_10_17, k141_52_72, k141_77_152, k141_10_97, k141_61_57, k141_93_66, k141_207_69, k141_67_12, k141_207_67